A KEGG organism pathway
Organism: Streptococcus salivarius 57.I (Prokaryotes > Bacteria > Bacilli > Streptococcus)
Projected from a reference pathway through KEGG orthologs, so not all of it need apply to this organism.

Reactions
- Protoporphyrin => Heme. Protoporphyrin + Fe2+ <=> Heme + 2 H+ (R00310, EC 4.98.1.1). Catalysed by protoporphyrin/coproporphyrin ferrochelatase: hemH (Ssal_01054).
- Coproporphyrin III => Fe-coproporphyrin III. Fe-coproporphyrin III + 2 H+ <=> Coproporphyrin III + Fe2+ (R11329, EC 4.99.1.9). Catalysed by protoporphyrin/coproporphyrin ferrochelatase: hemH.

Name of this pathway: Porphyrin metabolism - Streptococcus salivarius 57.I
KEGG pathway stf00860
Class: Metabolism > Metabolism of cofactors and vitamins

Porphyrins are a group of chemical compounds with the backbone ring structure consisting of four linked pyrrole units. Metal complexes of porphyrins, as well as those of corrinoids with the one-carbon shorter ring structure, play important biological roles. They include iron-containing heme, magnesium-containing chlorophyll, nickel-containing coenzyme F430 and cobalt-containing cobamide (such as vitamin B12 coenzyme) as shown in this map.
